Glycerol-3-phosphate dehydrogenase [NAD(+)], cytoplasmic (gene GPD1, UniProt P21695, HMDBP00837, locus 12q12-q13); also called GPD-C, GPDH-C (part 57 of 162)

Organism: Homo sapiens

Pathways
Cardiolipin Biosynthesis CL(i-13:0/a-21:0/i-20:0/i-12:0) (SMP56492); Cardiolipin Biosynthesis CL(i-13:0/a-21:0/i-20:0/i-13:0) (SMP56493); Cardiolipin Biosynthesis CL(i-13:0/a-21:0/i-20:0/i-14:0) (SMP56494); Cardiolipin Biosynthesis CL(i-13:0/a-21:0/i-20:0/i-15:0) (SMP56495); Cardiolipin Biosynthesis CL(i-13:0/a-21:0/i-20:0/i-16:0) (SMP56496); Cardiolipin Biosynthesis CL(i-13:0/a-21:0/i-20:0/i-17:0) (SMP56497); Cardiolipin Biosynthesis CL(i-13:0/a-21:0/i-20:0/i-18:0) (SMP56498); Cardiolipin Biosynthesis CL(i-13:0/a-21:0/i-20:0/i-19:0) (SMP56499); Cardiolipin Biosynthesis CL(i-13:0/a-21:0/i-20:0/i-20:0) (SMP56500); Cardiolipin Biosynthesis CL(i-13:0/a-21:0/i-20:0/i-21:0) (SMP56501); Cardiolipin Biosynthesis CL(i-13:0/a-21:0/i-20:0/i-22:0) (SMP56502); Cardiolipin Biosynthesis CL(i-13:0/a-21:0/i-20:0/i-24:0) (SMP56503); Cardiolipin Biosynthesis CL(i-13:0/a-21:0/i-21:0/18:2(9Z,11Z)) (SMP56504); Cardiolipin Biosynthesis CL(i-13:0/a-21:0/i-21:0/a-13:0) (SMP56505); Cardiolipin Biosynthesis CL(i-13:0/a-21:0/i-21:0/a-15:0) (SMP56506); Cardiolipin Biosynthesis CL(i-13:0/a-21:0/i-21:0/a-17:0) (SMP56507); Cardiolipin Biosynthesis CL(i-13:0/a-21:0/i-21:0/a-21:0) (SMP56508); Cardiolipin Biosynthesis CL(i-13:0/a-21:0/i-21:0/a-25:0) (SMP56509); Cardiolipin Biosynthesis CL(i-13:0/a-21:0/i-21:0/i-12:0) (SMP56510); Cardiolipin Biosynthesis CL(i-13:0/a-21:0/i-21:0/i-13:0) (SMP56511); Cardiolipin Biosynthesis CL(i-13:0/a-21:0/i-21:0/i-14:0) (SMP56512); Cardiolipin Biosynthesis CL(i-13:0/a-21:0/i-21:0/i-15:0) (SMP56513); Cardiolipin Biosynthesis CL(i-13:0/a-21:0/i-21:0/i-16:0) (SMP56514); Cardiolipin Biosynthesis CL(i-13:0/a-21:0/i-21:0/i-17:0) (SMP56515); Cardiolipin Biosynthesis CL(i-13:0/a-21:0/i-21:0/i-18:0) (SMP56516); Cardiolipin Biosynthesis CL(i-13:0/a-21:0/i-21:0/i-19:0) (SMP56517); Cardiolipin Biosynthesis CL(i-13:0/a-21:0/i-21:0/i-20:0) (SMP56518); Cardiolipin Biosynthesis CL(i-13:0/a-21:0/i-21:0/i-21:0) (SMP56520); Cardiolipin Biosynthesis CL(i-13:0/a-21:0/i-21:0/i-22:0) (SMP56521); Cardiolipin Biosynthesis CL(i-13:0/a-21:0/i-21:0/i-24:0) (SMP56523); Cardiolipin Biosynthesis CL(i-13:0/a-21:0/i-22:0/18:2(9Z,11Z)) (SMP56524); Cardiolipin Biosynthesis CL(i-13:0/a-21:0/i-22:0/a-13:0) (SMP56525); Cardiolipin Biosynthesis CL(i-13:0/a-21:0/i-22:0/a-15:0) (SMP56526); Cardiolipin Biosynthesis CL(i-13:0/a-21:0/i-22:0/a-17:0) (SMP56527); Cardiolipin Biosynthesis CL(i-13:0/a-21:0/i-22:0/a-21:0) (SMP56528); Cardiolipin Biosynthesis CL(i-13:0/a-21:0/i-22:0/a-25:0) (SMP56529); Cardiolipin Biosynthesis CL(i-13:0/a-21:0/i-22:0/i-12:0) (SMP56530); Cardiolipin Biosynthesis CL(i-13:0/a-21:0/i-22:0/i-13:0) (SMP56531); Cardiolipin Biosynthesis CL(i-13:0/a-21:0/i-22:0/i-14:0) (SMP56532); Cardiolipin Biosynthesis CL(i-13:0/a-21:0/i-22:0/i-15:0) (SMP56533); Cardiolipin Biosynthesis CL(i-13:0/a-21:0/i-22:0/i-16:0) (SMP56534); Cardiolipin Biosynthesis CL(i-13:0/a-21:0/i-22:0/i-17:0) (SMP56535); Cardiolipin Biosynthesis CL(i-13:0/a-21:0/i-22:0/i-18:0) (SMP56536); Cardiolipin Biosynthesis CL(i-13:0/a-21:0/i-22:0/i-19:0) (SMP56537); Cardiolipin Biosynthesis CL(i-13:0/a-21:0/i-22:0/i-20:0) (SMP56538); Cardiolipin Biosynthesis CL(i-13:0/a-21:0/i-22:0/i-21:0) (SMP56539); Cardiolipin Biosynthesis CL(i-13:0/a-21:0/i-22:0/i-22:0) (SMP56540); Cardiolipin Biosynthesis CL(i-13:0/a-21:0/i-22:0/i-24:0) (SMP56541); Cardiolipin Biosynthesis CL(i-13:0/a-21:0/i-24:0/18:2(9Z,11Z)) (SMP56542); Cardiolipin Biosynthesis CL(i-13:0/a-21:0/i-24:0/a-13:0) (SMP56543); Cardiolipin Biosynthesis CL(i-13:0/a-21:0/i-24:0/a-15:0) (SMP56544); Cardiolipin Biosynthesis CL(i-13:0/a-21:0/i-24:0/a-17:0) (SMP56545); Cardiolipin Biosynthesis CL(i-13:0/a-21:0/i-24:0/a-21:0) (SMP56546); Cardiolipin Biosynthesis CL(i-13:0/a-21:0/i-24:0/a-25:0) (SMP56547); Cardiolipin Biosynthesis CL(i-13:0/a-21:0/i-24:0/i-12:0) (SMP56548); Cardiolipin Biosynthesis CL(i-13:0/a-21:0/i-24:0/i-13:0) (SMP56549); Cardiolipin Biosynthesis CL(i-13:0/a-21:0/i-24:0/i-14:0) (SMP56550); Cardiolipin Biosynthesis CL(i-13:0/a-21:0/i-24:0/i-15:0) (SMP56551); Cardiolipin Biosynthesis CL(i-13:0/a-21:0/i-24:0/i-16:0) (SMP56552); Cardiolipin Biosynthesis CL(i-13:0/a-21:0/i-24:0/i-17:0) (SMP56553); Cardiolipin Biosynthesis CL(i-13:0/a-21:0/i-24:0/i-18:0) (SMP56554); Cardiolipin Biosynthesis CL(i-13:0/a-21:0/i-24:0/i-19:0) (SMP56555); Cardiolipin Biosynthesis CL(i-13:0/a-21:0/i-24:0/i-20:0) (SMP56556); Cardiolipin Biosynthesis CL(i-13:0/a-21:0/i-24:0/i-21:0) (SMP56557); Cardiolipin Biosynthesis CL(i-13:0/a-21:0/i-24:0/i-22:0) (SMP56558); Cardiolipin Biosynthesis CL(i-13:0/a-21:0/i-24:0/i-24:0) (SMP56559); Cardiolipin Biosynthesis CL(i-13:0/a-25:0/18:2(9Z,11Z)/18:2(9Z,11Z)) (SMP56560); Cardiolipin Biosynthesis CL(i-13:0/a-25:0/18:2(9Z,11Z)/a-13:0) (SMP56561); Cardiolipin Biosynthesis CL(i-13:0/a-25:0/18:2(9Z,11Z)/a-15:0) (SMP56562); Cardiolipin Biosynthesis CL(i-13:0/a-25:0/18:2(9Z,11Z)/a-17:0) (SMP56563); Cardiolipin Biosynthesis CL(i-13:0/a-25:0/18:2(9Z,11Z)/a-21:0) (SMP56564); Cardiolipin Biosynthesis CL(i-13:0/a-25:0/18:2(9Z,11Z)/a-25:0) (SMP56565); Cardiolipin Biosynthesis CL(i-13:0/a-25:0/18:2(9Z,11Z)/i-12:0) (SMP56566); Cardiolipin Biosynthesis CL(i-13:0/a-25:0/18:2(9Z,11Z)/i-13:0) (SMP56567); Cardiolipin Biosynthesis CL(i-13:0/a-25:0/18:2(9Z,11Z)/i-14:0) (SMP56568); Cardiolipin Biosynthesis CL(i-13:0/a-25:0/18:2(9Z,11Z)/i-15:0) (SMP56569); Cardiolipin Biosynthesis CL(i-13:0/a-25:0/18:2(9Z,11Z)/i-16:0) (SMP56570); Cardiolipin Biosynthesis CL(i-13:0/a-25:0/18:2(9Z,11Z)/i-17:0) (SMP56571); Cardiolipin Biosynthesis CL(i-13:0/a-25:0/18:2(9Z,11Z)/i-18:0) (SMP56572); Cardiolipin Biosynthesis CL(i-13:0/a-25:0/18:2(9Z,11Z)/i-19:0) (SMP56573); Cardiolipin Biosynthesis CL(i-13:0/a-25:0/18:2(9Z,11Z)/i-20:0) (SMP56574); Cardiolipin Biosynthesis CL(i-13:0/a-25:0/18:2(9Z,11Z)/i-21:0) (SMP56575); Cardiolipin Biosynthesis CL(i-13:0/a-25:0/18:2(9Z,11Z)/i-22:0) (SMP56576); Cardiolipin Biosynthesis CL(i-13:0/a-25:0/18:2(9Z,11Z)/i-24:0) (SMP56577); Cardiolipin Biosynthesis CL(i-13:0/a-25:0/a-13:0/18:2(9Z,11Z)) (SMP56578); Cardiolipin Biosynthesis CL(i-13:0/a-25:0/a-13:0/a-13:0) (SMP56579); Cardiolipin Biosynthesis CL(i-13:0/a-25:0/a-13:0/a-15:0) (SMP56580); Cardiolipin Biosynthesis CL(i-13:0/a-25:0/a-13:0/a-17:0) (SMP56581); Cardiolipin Biosynthesis CL(i-13:0/a-25:0/a-13:0/a-21:0) (SMP56582); Cardiolipin Biosynthesis CL(i-13:0/a-25:0/a-13:0/a-25:0) (SMP56583); Cardiolipin Biosynthesis CL(i-13:0/a-25:0/a-13:0/i-12:0) (SMP56584); Cardiolipin Biosynthesis CL(i-13:0/a-25:0/a-13:0/i-13:0) (SMP56585); Cardiolipin Biosynthesis CL(i-13:0/a-25:0/a-13:0/i-14:0) (SMP56586); Cardiolipin Biosynthesis CL(i-13:0/a-25:0/a-13:0/i-15:0) (SMP56587); Cardiolipin Biosynthesis CL(i-13:0/a-25:0/a-13:0/i-16:0) (SMP56588); Cardiolipin Biosynthesis CL(i-13:0/a-25:0/a-13:0/i-17:0) (SMP56589); Cardiolipin Biosynthesis CL(i-13:0/a-25:0/a-13:0/i-18:0) (SMP56591); Cardiolipin Biosynthesis CL(i-13:0/a-25:0/a-13:0/i-19:0) (SMP56592); Cardiolipin Biosynthesis CL(i-13:0/a-25:0/a-13:0/i-21:0) (SMP56593); Cardiolipin Biosynthesis CL(i-13:0/a-25:0/a-13:0/i-22:0) (SMP56594); Cardiolipin Biosynthesis CL(i-13:0/a-25:0/a-13:0/i-24:0) (SMP56595); Cardiolipin Biosynthesis CL(i-13:0/a-25:0/a-15:0/18:2(9Z,11Z)) (SMP56596); Cardiolipin Biosynthesis CL(i-13:0/a-25:0/a-15:0/a-13:0) (SMP56597); Cardiolipin Biosynthesis CL(i-13:0/a-25:0/a-15:0/a-15:0) (SMP56598); Cardiolipin Biosynthesis CL(i-13:0/a-25:0/a-15:0/a-17:0) (SMP56599); Cardiolipin Biosynthesis CL(i-13:0/a-25:0/a-15:0/a-21:0) (SMP56600); Cardiolipin Biosynthesis CL(i-13:0/a-25:0/a-15:0/a-25:0) (SMP56601); Cardiolipin Biosynthesis CL(i-13:0/a-25:0/a-15:0/i-12:0) (SMP56602); Cardiolipin Biosynthesis CL(i-13:0/a-25:0/a-15:0/i-13:0) (SMP56603); Cardiolipin Biosynthesis CL(i-13:0/a-25:0/a-15:0/i-14:0) (SMP56604); Cardiolipin Biosynthesis CL(i-13:0/a-25:0/a-15:0/i-15:0) (SMP56605); Cardiolipin Biosynthesis CL(i-13:0/a-25:0/a-15:0/i-16:0) (SMP56606); Cardiolipin Biosynthesis CL(i-13:0/a-25:0/a-15:0/i-17:0) (SMP56607); Cardiolipin Biosynthesis CL(i-13:0/a-25:0/a-15:0/i-18:0) (SMP56608); Cardiolipin Biosynthesis CL(i-13:0/a-25:0/a-15:0/i-19:0) (SMP56609); Cardiolipin Biosynthesis CL(i-13:0/a-25:0/a-15:0/i-20:0) (SMP56610); Cardiolipin Biosynthesis CL(i-13:0/a-25:0/a-15:0/i-21:0) (SMP56611); Cardiolipin Biosynthesis CL(i-13:0/a-25:0/a-15:0/i-22:0) (SMP56612); Cardiolipin Biosynthesis CL(i-13:0/a-25:0/a-15:0/i-24:0) (SMP56613); Cardiolipin Biosynthesis CL(i-13:0/a-25:0/a-17:0/18:2(9Z,11Z)) (SMP56614); Cardiolipin Biosynthesis CL(i-13:0/a-25:0/a-17:0/a-13:0) (SMP56615); Cardiolipin Biosynthesis CL(i-13:0/a-25:0/a-17:0/a-15:0) (SMP56616); Cardiolipin Biosynthesis CL(i-13:0/a-25:0/a-17:0/a-17:0) (SMP56617); Cardiolipin Biosynthesis CL(i-13:0/a-25:0/a-17:0/a-21:0) (SMP56618); Cardiolipin Biosynthesis CL(i-13:0/a-25:0/a-17:0/a-25:0) (SMP56619); Cardiolipin Biosynthesis CL(i-13:0/a-25:0/a-17:0/i-12:0) (SMP56620); Cardiolipin Biosynthesis CL(i-13:0/a-25:0/a-17:0/i-13:0) (SMP56621); Cardiolipin Biosynthesis CL(i-13:0/a-25:0/a-17:0/i-14:0) (SMP56622); Cardiolipin Biosynthesis CL(i-13:0/a-25:0/a-17:0/i-15:0) (SMP56623); Cardiolipin Biosynthesis CL(i-13:0/a-25:0/a-17:0/i-16:0) (SMP56624); Cardiolipin Biosynthesis CL(i-13:0/a-25:0/a-17:0/i-17:0) (SMP56625); Cardiolipin Biosynthesis CL(i-13:0/a-25:0/a-17:0/i-18:0) (SMP56626); Cardiolipin Biosynthesis CL(i-13:0/a-25:0/a-17:0/i-19:0) (SMP56627); Cardiolipin Biosynthesis CL(i-13:0/a-25:0/a-17:0/i-20:0) (SMP56628); Cardiolipin Biosynthesis CL(i-13:0/a-25:0/a-17:0/i-21:0) (SMP56629); Cardiolipin Biosynthesis CL(i-13:0/a-25:0/a-17:0/i-22:0) (SMP56630); Cardiolipin Biosynthesis CL(i-13:0/a-25:0/a-17:0/i-24:0) (SMP56631); Cardiolipin Biosynthesis CL(i-13:0/a-25:0/a-21:0/18:2(9Z,11Z)) (SMP56632); Cardiolipin Biosynthesis CL(i-13:0/a-25:0/a-21:0/a-15:0) (SMP56633); Cardiolipin Biosynthesis CL(i-13:0/a-25:0/a-21:0/a-17:0) (SMP56634); Cardiolipin Biosynthesis CL(i-13:0/a-25:0/a-21:0/a-21:0) (SMP56635); Cardiolipin Biosynthesis CL(i-13:0/a-25:0/a-21:0/a-25:0) (SMP56636); Cardiolipin Biosynthesis CL(i-13:0/a-25:0/a-21:0/i-12:0) (SMP56637); Cardiolipin Biosynthesis CL(i-13:0/a-25:0/a-21:0/i-13:0) (SMP56638); Cardiolipin Biosynthesis CL(i-13:0/a-25:0/a-21:0/i-14:0) (SMP56639); Cardiolipin Biosynthesis CL(i-13:0/a-25:0/a-21:0/i-15:0) (SMP56640); Cardiolipin Biosynthesis CL(i-13:0/a-25:0/a-21:0/i-16:0) (SMP56641); Cardiolipin Biosynthesis CL(i-13:0/a-25:0/a-21:0/i-17:0) (SMP56642); Cardiolipin Biosynthesis CL(i-13:0/a-25:0/a-21:0/i-18:0) (SMP56643); Cardiolipin Biosynthesis CL(i-13:0/a-25:0/a-21:0/i-19:0) (SMP56644); Cardiolipin Biosynthesis CL(i-13:0/a-25:0/a-21:0/i-20:0) (SMP56645); Cardiolipin Biosynthesis CL(i-13:0/a-25:0/a-21:0/i-21:0) (SMP56646); Cardiolipin Biosynthesis CL(i-13:0/a-25:0/a-21:0/i-22:0) (SMP56647); Cardiolipin Biosynthesis CL(i-13:0/a-25:0/a-21:0/i-24:0) (SMP56648); Cardiolipin Biosynthesis CL(i-13:0/a-25:0/a-25:0/18:2(9Z,11Z)) (SMP56649); Cardiolipin Biosynthesis CL(i-13:0/a-25:0/a-25:0/a-13:0) (SMP56650); Cardiolipin Biosynthesis CL(i-13:0/a-25:0/a-25:0/a-15:0) (SMP56651); Cardiolipin Biosynthesis CL(i-13:0/a-25:0/a-25:0/a-17:0) (SMP56652); Cardiolipin Biosynthesis CL(i-13:0/a-25:0/a-25:0/a-21:0) (SMP56653); Cardiolipin Biosynthesis CL(i-13:0/a-25:0/a-25:0/a-25:0) (SMP56654); Cardiolipin Biosynthesis CL(i-13:0/a-25:0/a-25:0/i-12:0) (SMP56655); Cardiolipin Biosynthesis CL(i-13:0/a-25:0/a-25:0/i-13:0) (SMP56656); Cardiolipin Biosynthesis CL(i-13:0/a-25:0/a-25:0/i-14:0) (SMP56657); Cardiolipin Biosynthesis CL(i-13:0/a-25:0/a-25:0/i-15:0) (SMP56658); Cardiolipin Biosynthesis CL(i-13:0/a-25:0/a-25:0/i-16:0) (SMP56659); Cardiolipin Biosynthesis CL(i-13:0/a-25:0/a-25:0/i-17:0) (SMP56660); Cardiolipin Biosynthesis CL(i-13:0/a-25:0/a-25:0/i-18:0) (SMP56663); Cardiolipin Biosynthesis CL(i-13:0/a-25:0/a-25:0/i-19:0) (SMP56664); Cardiolipin Biosynthesis CL(i-13:0/a-25:0/a-25:0/i-20:0) (SMP56665); Cardiolipin Biosynthesis CL(i-13:0/a-25:0/a-25:0/i-21:0) (SMP56666); Cardiolipin Biosynthesis CL(i-13:0/a-25:0/a-25:0/i-22:0) (SMP56667); Cardiolipin Biosynthesis CL(i-13:0/a-25:0/a-25:0/i-24:0) (SMP56668); Cardiolipin Biosynthesis CL(i-13:0/a-25:0/i-12:0/18:2(9Z,11Z)) (SMP56669); Cardiolipin Biosynthesis CL(i-13:0/a-25:0/i-12:0/a-13:0) (SMP56670); Cardiolipin Biosynthesis CL(i-13:0/a-25:0/i-12:0/a-15:0) (SMP56671); Cardiolipin Biosynthesis CL(i-13:0/a-25:0/i-12:0/a-17:0) (SMP56672); Cardiolipin Biosynthesis CL(i-13:0/a-25:0/i-12:0/a-21:0) (SMP56673); Cardiolipin Biosynthesis CL(i-13:0/a-25:0/i-12:0/a-25:0) (SMP56674); Cardiolipin Biosynthesis CL(i-13:0/a-25:0/i-12:0/i-12:0) (SMP56675); Cardiolipin Biosynthesis CL(i-13:0/a-25:0/i-12:0/i-13:0) (SMP56676); Cardiolipin Biosynthesis CL(i-13:0/a-25:0/i-12:0/i-14:0) (SMP56677); Cardiolipin Biosynthesis CL(i-13:0/a-25:0/i-12:0/i-15:0) (SMP56678); Cardiolipin Biosynthesis CL(i-13:0/a-25:0/i-12:0/i-16:0) (SMP56679); Cardiolipin Biosynthesis CL(i-13:0/a-25:0/i-12:0/i-17:0) (SMP56680); Cardiolipin Biosynthesis CL(i-13:0/a-25:0/i-12:0/i-18:0) (SMP56681); Cardiolipin Biosynthesis CL(i-13:0/a-25:0/i-12:0/i-19:0) (SMP56682); Cardiolipin Biosynthesis CL(i-13:0/a-25:0/i-12:0/i-20:0) (SMP56683); Cardiolipin Biosynthesis CL(i-13:0/a-25:0/i-12:0/i-21:0) (SMP56684); Cardiolipin Biosynthesis CL(i-13:0/a-25:0/i-12:0/i-22:0) (SMP56685); Cardiolipin Biosynthesis CL(i-13:0/a-25:0/i-12:0/i-24:0) (SMP56686); Cardiolipin Biosynthesis CL(i-13:0/a-25:0/i-13:0/18:2(9Z,11Z)) (SMP56687); Cardiolipin Biosynthesis CL(i-13:0/a-25:0/i-13:0/a-13:0) (SMP56688); Cardiolipin Biosynthesis CL(i-13:0/a-25:0/i-13:0/a-15:0) (SMP56689); Cardiolipin Biosynthesis CL(i-13:0/a-25:0/i-13:0/a-17:0) (SMP56690); Cardiolipin Biosynthesis CL(i-13:0/a-25:0/i-13:0/a-21:0) (SMP56691); Cardiolipin Biosynthesis CL(i-13:0/a-25:0/i-13:0/a-25:0) (SMP56692); Cardiolipin Biosynthesis CL(i-13:0/a-25:0/i-13:0/i-12:0) (SMP56693); Cardiolipin Biosynthesis CL(i-13:0/a-25:0/i-13:0/i-13:0) (SMP56694); Cardiolipin Biosynthesis CL(i-13:0/a-25:0/i-13:0/i-14:0) (SMP56695); Cardiolipin Biosynthesis CL(i-13:0/a-25:0/i-13:0/i-15:0) (SMP56696); Cardiolipin Biosynthesis CL(i-13:0/a-25:0/i-13:0/i-16:0) (SMP56697); Cardiolipin Biosynthesis CL(i-13:0/a-25:0/i-13:0/i-17:0) (SMP56698); Cardiolipin Biosynthesis CL(i-13:0/a-25:0/i-13:0/i-18:0) (SMP56699); Cardiolipin Biosynthesis CL(i-13:0/a-25:0/i-13:0/i-19:0) (SMP56700); Cardiolipin Biosynthesis CL(i-13:0/a-25:0/i-13:0/i-20:0) (SMP56701); Cardiolipin Biosynthesis CL(i-13:0/a-25:0/i-13:0/i-21:0) (SMP56702); Cardiolipin Biosynthesis CL(i-13:0/a-25:0/i-13:0/i-22:0) (SMP56703); Cardiolipin Biosynthesis CL(i-13:0/a-25:0/i-13:0/i-24:0) (SMP56704); Cardiolipin Biosynthesis CL(i-13:0/a-25:0/i-14:0/18:2(9Z,11Z)) (SMP56705); Cardiolipin Biosynthesis CL(i-13:0/a-25:0/i-14:0/a-13:0) (SMP56706); Cardiolipin Biosynthesis CL(i-13:0/a-25:0/i-14:0/a-15:0) (SMP56707); Cardiolipin Biosynthesis CL(i-13:0/a-25:0/i-14:0/a-17:0) (SMP56708); Cardiolipin Biosynthesis CL(i-13:0/a-25:0/i-14:0/a-21:0) (SMP56709); Cardiolipin Biosynthesis CL(i-13:0/a-25:0/i-14:0/a-25:0) (SMP56710); Cardiolipin Biosynthesis CL(i-13:0/a-25:0/i-14:0/i-12:0) (SMP56711); Cardiolipin Biosynthesis CL(i-13:0/a-25:0/i-14:0/i-13:0) (SMP56712); Cardiolipin Biosynthesis CL(i-13:0/a-25:0/i-14:0/i-14:0) (SMP56713); Cardiolipin Biosynthesis CL(i-13:0/a-25:0/i-14:0/i-15:0) (SMP56714); Cardiolipin Biosynthesis CL(i-13:0/a-25:0/i-14:0/i-16:0) (SMP56715); Cardiolipin Biosynthesis CL(i-13:0/a-25:0/i-14:0/i-17:0) (SMP56716); Cardiolipin Biosynthesis CL(i-13:0/a-25:0/i-14:0/i-18:0) (SMP56717); Cardiolipin Biosynthesis CL(i-13:0/a-25:0/i-14:0/i-19:0) (SMP56718); Cardiolipin Biosynthesis CL(i-13:0/a-25:0/i-14:0/i-20:0) (SMP56719); Cardiolipin Biosynthesis CL(i-13:0/a-25:0/i-14:0/i-21:0) (SMP56720); Cardiolipin Biosynthesis CL(i-13:0/a-25:0/i-14:0/i-22:0) (SMP56721); Cardiolipin Biosynthesis CL(i-13:0/a-25:0/i-14:0/i-24:0) (SMP56722); Cardiolipin Biosynthesis CL(i-13:0/a-25:0/i-15:0/18:2(9Z,11Z)) (SMP56723); Cardiolipin Biosynthesis CL(i-13:0/a-25:0/i-15:0/a-13:0) (SMP56724); Cardiolipin Biosynthesis CL(i-13:0/a-25:0/i-15:0/a-15:0) (SMP56725); Cardiolipin Biosynthesis CL(i-13:0/a-25:0/i-15:0/a-17:0) (SMP56726); Cardiolipin Biosynthesis CL(i-13:0/a-25:0/i-15:0/a-21:0) (SMP56727); Cardiolipin Biosynthesis CL(i-13:0/a-25:0/i-15:0/a-25:0) (SMP56728); Cardiolipin Biosynthesis CL(i-13:0/a-25:0/i-15:0/i-12:0) (SMP56729); Cardiolipin Biosynthesis CL(i-13:0/a-25:0/i-15:0/i-13:0) (SMP56730); Cardiolipin Biosynthesis CL(i-13:0/a-25:0/i-15:0/i-14:0) (SMP56731); Cardiolipin Biosynthesis CL(i-13:0/a-25:0/i-15:0/i-15:0) (SMP56732); Cardiolipin Biosynthesis CL(i-13:0/a-25:0/i-15:0/i-16:0) (SMP56733); Cardiolipin Biosynthesis CL(i-13:0/a-25:0/i-15:0/i-17:0) (SMP56734); Cardiolipin Biosynthesis CL(i-13:0/a-25:0/i-15:0/i-18:0) (SMP56735); Cardiolipin Biosynthesis CL(i-13:0/a-25:0/i-15:0/i-19:0) (SMP56736); Cardiolipin Biosynthesis CL(i-13:0/a-25:0/i-15:0/i-20:0) (SMP56737); Cardiolipin Biosynthesis CL(i-13:0/a-25:0/i-15:0/i-21:0) (SMP56738); Cardiolipin Biosynthesis CL(i-13:0/a-25:0/i-15:0/i-22:0) (SMP56739); Cardiolipin Biosynthesis CL(i-13:0/a-25:0/i-15:0/i-24:0) (SMP56740); Cardiolipin Biosynthesis CL(i-13:0/a-25:0/i-16:0/18:2(9Z,11Z)) (SMP56741); Cardiolipin Biosynthesis CL(i-13:0/a-25:0/i-16:0/a-13:0) (SMP56742); Cardiolipin Biosynthesis CL(i-13:0/a-25:0/i-16:0/a-15:0) (SMP56743); Cardiolipin Biosynthesis CL(i-13:0/a-25:0/i-16:0/a-17:0) (SMP56744); Cardiolipin Biosynthesis CL(i-13:0/a-25:0/i-16:0/a-21:0) (SMP56745); Cardiolipin Biosynthesis CL(i-13:0/a-25:0/i-16:0/a-25:0) (SMP56746); Cardiolipin Biosynthesis CL(i-13:0/a-25:0/i-16:0/i-12:0) (SMP56747); Cardiolipin Biosynthesis CL(i-13:0/a-25:0/i-16:0/i-13:0) (SMP56748); Cardiolipin Biosynthesis CL(i-13:0/a-25:0/i-16:0/i-14:0) (SMP56749); Cardiolipin Biosynthesis CL(i-13:0/a-25:0/i-16:0/i-15:0) (SMP56750); Cardiolipin Biosynthesis CL(i-13:0/a-25:0/i-16:0/i-16:0) (SMP56751); Cardiolipin Biosynthesis CL(i-13:0/a-25:0/i-16:0/i-17:0) (SMP56752); Cardiolipin Biosynthesis CL(i-13:0/a-25:0/i-16:0/i-18:0) (SMP56753); Cardiolipin Biosynthesis CL(i-13:0/a-25:0/i-16:0/i-19:0) (SMP56754); Cardiolipin Biosynthesis CL(i-13:0/a-25:0/i-16:0/i-20:0) (SMP56755); Cardiolipin Biosynthesis CL(i-13:0/a-25:0/i-16:0/i-21:0) (SMP56756); Cardiolipin Biosynthesis CL(i-13:0/a-25:0/i-16:0/i-22:0) (SMP56757); Cardiolipin Biosynthesis CL(i-13:0/a-25:0/i-16:0/i-24:0) (SMP56758); Cardiolipin Biosynthesis CL(i-13:0/a-25:0/i-17:0/18:2(9Z,11Z)) (SMP56759); Cardiolipin Biosynthesis CL(i-13:0/a-25:0/i-17:0/a-13:0) (SMP56760); Cardiolipin Biosynthesis CL(i-13:0/a-25:0/i-17:0/a-15:0) (SMP56761); Cardiolipin Biosynthesis CL(i-13:0/a-25:0/i-17:0/a-17:0) (SMP56762); Cardiolipin Biosynthesis CL(i-13:0/a-25:0/i-17:0/a-21:0) (SMP56763); Cardiolipin Biosynthesis CL(i-13:0/a-25:0/i-17:0/a-25:0) (SMP56764); Cardiolipin Biosynthesis CL(i-13:0/a-25:0/i-17:0/i-12:0) (SMP56765); Cardiolipin Biosynthesis CL(i-13:0/a-25:0/i-17:0/i-13:0) (SMP56766); Cardiolipin Biosynthesis CL(i-13:0/a-25:0/i-17:0/i-15:0) (SMP56767); Cardiolipin Biosynthesis CL(i-13:0/a-25:0/i-17:0/i-16:0) (SMP56768); Cardiolipin Biosynthesis CL(i-13:0/a-25:0/i-17:0/i-17:0) (SMP56769); Cardiolipin Biosynthesis CL(i-13:0/a-25:0/i-17:0/i-18:0) (SMP56770); Cardiolipin Biosynthesis CL(i-13:0/a-25:0/i-17:0/i-19:0) (SMP56771); Cardiolipin Biosynthesis CL(i-13:0/a-25:0/i-17:0/i-20:0) (SMP56772); Cardiolipin Biosynthesis CL(i-13:0/a-25:0/i-17:0/i-21:0) (SMP56773); Cardiolipin Biosynthesis CL(i-13:0/a-25:0/i-17:0/i-22:0) (SMP56774); Cardiolipin Biosynthesis CL(i-13:0/a-25:0/i-17:0/i-24:0) (SMP56775); Cardiolipin Biosynthesis CL(i-13:0/a-25:0/i-18:0/18:2(9Z,11Z)) (SMP56776); Cardiolipin Biosynthesis CL(i-13:0/a-25:0/i-18:0/a-13:0) (SMP56777); Cardiolipin Biosynthesis CL(i-13:0/a-25:0/i-18:0/a-15:0) (SMP56778); Cardiolipin Biosynthesis CL(i-13:0/a-25:0/i-18:0/a-17:0) (SMP56779); Cardiolipin Biosynthesis CL(i-13:0/a-25:0/i-18:0/a-21:0) (SMP56780); Cardiolipin Biosynthesis CL(i-13:0/a-25:0/i-18:0/a-25:0) (SMP56781); Cardiolipin Biosynthesis CL(i-13:0/a-25:0/i-18:0/i-12:0) (SMP56782); Cardiolipin Biosynthesis CL(i-13:0/a-25:0/i-18:0/i-13:0) (SMP56783); Cardiolipin Biosynthesis CL(i-13:0/a-25:0/i-18:0/i-14:0) (SMP56784); Cardiolipin Biosynthesis CL(i-13:0/a-25:0/i-18:0/i-15:0) (SMP56785); Cardiolipin Biosynthesis CL(i-13:0/a-25:0/i-18:0/i-16:0) (SMP56786); Cardiolipin Biosynthesis CL(i-13:0/a-25:0/i-18:0/i-17:0) (SMP56787); Cardiolipin Biosynthesis CL(i-13:0/a-25:0/i-18:0/i-18:0) (SMP56788); Cardiolipin Biosynthesis CL(i-13:0/a-25:0/i-18:0/i-19:0) (SMP56789); Cardiolipin Biosynthesis CL(i-13:0/a-25:0/i-18:0/i-20:0) (SMP56790); Cardiolipin Biosynthesis CL(i-13:0/a-25:0/i-18:0/i-21:0) (SMP56791); Cardiolipin Biosynthesis CL(i-13:0/a-25:0/i-18:0/i-22:0) (SMP56792); Cardiolipin Biosynthesis CL(i-13:0/a-25:0/i-18:0/i-24:0) (SMP56793); Cardiolipin Biosynthesis CL(i-13:0/a-25:0/i-19:0/18:2(9Z,11Z)) (SMP56794); Cardiolipin Biosynthesis CL(i-13:0/a-25:0/i-19:0/a-13:0) (SMP56795); Cardiolipin Biosynthesis CL(i-13:0/a-25:0/i-19:0/a-15:0) (SMP56796); Cardiolipin Biosynthesis CL(i-13:0/a-25:0/i-19:0/a-17:0) (SMP56797); Cardiolipin Biosynthesis CL(i-13:0/a-25:0/i-19:0/a-21:0) (SMP56798); Cardiolipin Biosynthesis CL(i-13:0/a-25:0/i-19:0/a-25:0) (SMP56799); Cardiolipin Biosynthesis CL(i-13:0/a-25:0/i-19:0/i-12:0) (SMP56800); Cardiolipin Biosynthesis CL(i-13:0/a-25:0/i-19:0/i-13:0) (SMP56801); Cardiolipin Biosynthesis CL(i-13:0/a-25:0/i-19:0/i-14:0) (SMP56802); Cardiolipin Biosynthesis CL(i-13:0/a-25:0/i-19:0/i-15:0) (SMP56803); Cardiolipin Biosynthesis CL(i-13:0/a-25:0/i-19:0/i-16:0) (SMP56804); Cardiolipin Biosynthesis CL(i-13:0/a-25:0/i-19:0/i-17:0) (SMP56805); Cardiolipin Biosynthesis CL(i-13:0/a-25:0/i-19:0/i-18:0) (SMP56806); Cardiolipin Biosynthesis CL(i-13:0/a-25:0/i-19:0/i-19:0) (SMP56807); Cardiolipin Biosynthesis CL(i-13:0/a-25:0/i-19:0/i-20:0) (SMP56808); Cardiolipin Biosynthesis CL(i-13:0/a-25:0/i-19:0/i-21:0) (SMP56809); Cardiolipin Biosynthesis CL(i-13:0/a-25:0/i-19:0/i-22:0) (SMP56810); Cardiolipin Biosynthesis CL(i-13:0/a-25:0/i-19:0/i-24:0) (SMP56812); Cardiolipin Biosynthesis CL(i-13:0/a-25:0/i-20:0/18:2(9Z,11Z)) (SMP56813); Cardiolipin Biosynthesis CL(i-13:0/a-25:0/i-20:0/a-13:0) (SMP56814); Cardiolipin Biosynthesis CL(i-13:0/a-25:0/i-20:0/a-15:0) (SMP56815); Cardiolipin Biosynthesis CL(i-13:0/a-25:0/i-20:0/a-17:0) (SMP56816); Cardiolipin Biosynthesis CL(i-13:0/a-25:0/i-20:0/a-21:0) (SMP56817)